De Novo Triacylglycerol Biosynthesis TG(i-21:0/15:0/i-19:0) (SMP0040849, PW041753)

Organism: Homo sapiens
Category: Metabolic

Summary:
A triglyceride (TG, triacylglycerol, TAG, or triacylglyceride) is an ester derived from glycerol and three fatty acids. Triglycerides are the main constituents of body fat in humans and other animals, as well as vegetable fat. They are also present in the blood to enable the bidirectional transference of adipose fat and blood glucose from the liver, and are a major component of human skin oils. (Wikipedia) De novo biosynthesis of triglycerides is also known as the phosphatidic acid pathway, and it is mainly associated with the liver and adipose tissue. All membrane-localized enzymes are coloured dark green in the image. First, dihydroxyacetone phosphate (or glycerone phosphate) from glycolysis is used by the cytosolic enzyme glycerol-3-phosphate dehydrogenase [NAD(+)] to synthesize sn-glycerol 3-phosphate. Second, the mitochondrial outer membrane enzyme glycerol-3-phosphate acyltransferase esterifies an acyl-group to the sn-1 position of sn-glycerol 3-phosphate to form 1-acyl-sn-glycerol 3-phosphate (lysophosphatidic acid or LPA). The next three steps are localized to the endoplasmic reticulum membrane. The enzyme 1-acyl-sn-glycerol-3-phosphate acyltransferase converts LPA into phosphatidic acid (1,2-diacyl-sn-glycerol 3-phosphate) by esterifying an acyl-group to the sn-2 position of the glycerol backbone. Next, magnesium-dependent phosphatidate phosphatase catalyzes the conversion of phosphatidic acid into diacylglycerol. Last, the enzyme diacylglycerol O-acyltransferase synthesizes triacylglycerol from diacylglycerol and a fatty acyl-CoA.

Proteins:
Glycerol-3-phosphate acyltransferase 1, mitochondrial (GPAM, Q9HCL2); Glycerol-3-phosphate dehydrogenase [NAD(+)], cytoplasmic (GPD1, P21695); 1-acyl-sn-glycerol-3-phosphate acyltransferase alpha (AGPAT1, Q99943); Diacylglycerol O-acyltransferase 1 (DGAT1, O75907); Phosphatidate phosphatase LPIN1 (LPIN1, Q14693)

Metabolites:
Coenzyme A; DG(i-21:0/15:0/0:0); Dihydroxyacetone phosphate; Glycerol 3-phosphate; Hydrogen Ion; Isoheneicosanoyl-CoA; Isononadecanoyl-CoA; LPA(i-21:0/0:0); NAD; NADH; PA(i-21:0/15:0); Pentadecanoyl-CoA; Phosphate; TG(i-21:0/15:0/i-19:0); Water

Reactions:
1. NADH + Dihydroxyacetone phosphate + Hydrogen Ion => NAD + Glycerol 3-phosphate; enzyme: Glycerol-3-phosphate dehydrogenase [NAD(+)], cytoplasmic (GPD1)
2. Isoheneicosanoyl-CoA + Glycerol 3-phosphate => Coenzyme A + LPA(i-21:0/0:0); enzyme: Glycerol-3-phosphate acyltransferase 1, mitochondrial (GPAM)
3. LPA(i-21:0/0:0) + Pentadecanoyl-CoA => Coenzyme A + PA(i-21:0/15:0); enzyme: 1-acyl-sn-glycerol-3-phosphate acyltransferase alpha (AGPAT1)
4. Water + PA(i-21:0/15:0) => DG(i-21:0/15:0/0:0) + Phosphate; enzyme: Phosphatidate phosphatase LPIN1 (LPIN1)
5. DG(i-21:0/15:0/0:0) + Isononadecanoyl-CoA => Coenzyme A + TG(i-21:0/15:0/i-19:0); enzyme: Diacylglycerol O-acyltransferase 1 (DGAT1)

Linked pathways:
Glycolysis via Dihydroxyacetone phosphate

References:
PMID 18238778, PMID 21873652, PMID 16214399, PMID 8944226, PMID 24549054, PMID 7772607, PMID 14702039, PMID 17974005